Nucleotide Metabolism in an organism or community that the file does not name
Subsystem of YK0001 (franciscozorrilla/melanie_screen_GEMs), a genome-scale metabolic model of an organism or community that the file does not name. It holds 4 reactions and 4 genes.
The model file names no subsystems; reactions are grouped by the subsystem or pathway that their identifiers have in BiGG, VMH, KEGG or MetaCyc, so a group may be only a fragment of its pathway.

1. Adenylate kinase (Inorganic triphosphate), EC 2.7.4.3
   AMP + Inorganic triphosphate ⇌ ADP + Diphosphate  (cytosol)
   Genes: NZ_CP059048_1_2120

2. CMP deaminase, EC 3.5.4.12
   CMP + H+ + H2O → Ammonium + UMP  (cytosol)
   Genes: NZ_CP059048_1_1041

3. CTP synthase  NH3, EC 6.3.4.2
   ATP + Ammonium + UTP → ADP + CTP + 2 H+ + Phosphate  (cytosol)
   Genes: NZ_CP059048_1_395

4. 5-Methylcytosine aminohydrolase, EC 3.5.4.1
   H+ + H2O + 5-Methylcytosine ⇌ Ammonium + Thymine  (cytosol)
   Genes: NZ_CP059048_1_646

Genes: NZ_CP059048_1_2120, NZ_CP059048_1_1041, NZ_CP059048_1_395, NZ_CP059048_1_646